One subsystem of universe_gramneg (cdanielmachado/carveme), a genome-scale metabolic model of an organism or community that the file does not name: 3 reactions.
The model file names no subsystems; reactions are grouped by the subsystem or pathway that their identifiers have in BiGG, VMH, KEGG or MetaCyc, so a group may be only a fragment of its pathway.

1. Acid phosphatase (FMN), EC 3.1.3.102, 3.1.3.2
   FMN C17H19N4O9P + H2O -> Phosphate + Riboflavin C17H20N4O6  (cytosol)

2. GTP cyclohydrolase II
   GTP + 3 H2O -> 2 5 Diamino 6 hydroxy 4 5 phosphoribosylamino pyrimidine + Formate + 2 H+ + Diphosphate  (cytosol)

3. Diaminohydroxyphosphoribosylaminopyrimidine deaminase
   2 5 Diamino 6 hydroxy 4 5 phosphoribosylamino pyrimidine + H2O + H+ -> 5-Amino-6-(5'-phosphoribosylamino)uracil + Ammonium  (cytosol)

Subsystem: Riboflavin metabolism